Aminobenzoate degradation in Acinetobacter baumannii D1279779
Subsystem of Path2Models BMID000000142394, a genome-scale metabolic model of Acinetobacter baumannii D1279779. It holds 8 reactions and 9 genes.
The model assigns no subsystems; reactions are grouped by the KEGG pathway of their KEGG reaction, so a group may be only a fragment of its pathway. Arrows are two-way because the pipeline did not curate directions.

1. (S)-3-Hydroxybutanoyl-CoA hydro-lyase (MNXR1863_i), EC 4.2.1.-, 4.2.1.116, 4.2.1.17, 4.2.1.55
   H2O + crotonoyl-CoA(4-) <-> (S)-3-hydroxybutanoyl-CoA(4-)  (intracellular)
   Genes: ABD1_01070 or ABD1_02830 or ABD1_13500 or ABD1_27980
   KEGG R03026

2. 4-Nitrophenyl phosphate phosphohydrolase (MNXR6332_i), EC 3.1.3.1, 3.1.3.2, 3.1.3.41
   H2O + 4-nitrophenyl phosphate <-> H(+) + 4-nitrophenolate + phosphate  (intracellular)
   Genes: ABD1_26280
   KEGG R03024

3. Acylamide aminohydrolase (MNXR9831_i), EC 3.5.1.13, 3.5.1.4, 3.5.5.1
   H2O + benzamide <-> NH4(+) + benzoate  (intracellular)
   Genes: ABD1_18870
   KEGG R05590

4. Anthranilate,NADH:oxygen oxidoreductase (1,2-hydroxylating, deaminating, decarboxylating) (MNXR6101_i), EC 1.14.12.1
   3 H(+) + NADH(2-) + anthranilate + dioxygen <-> CO(2) + NH4(+) + catechol + NAD(+)  (intracellular)
   Genes: ABD1_08980
   KEGG R00823

5. Anthranilate,NADPH:oxygen oxidoreductase (1,2-hydroxylating, deaminating, decarboxylating) (MNXR5836_i), EC 1.14.12.1
   3 H(+) + anthranilate + dioxygen + NADPH <-> CO(2) + NH4(+) + catechol + NADP(+)  (intracellular)
   Genes: ABD1_08980
   KEGG R00825

6. vanillate:oxygen oxidoreductase (demethylating) (MNXR5340_i), EC 1.14.13.82
   H2O + 3,4-dihydroxybenzoate + formaldehyde + NAD(+) <-> H(+) + NADH(2-) + dioxygen + vanillate  (intracellular)
   Genes: ABD1_18800 or ABD1_33870
   KEGG R05274

7. R07668 (MNXR60471_i), EC 2.1.1.-
   H(+) + cob(I)alamin + vanillate <-> 3,4-dihydroxybenzoate + Methylcobalamin  (intracellular)
   Genes: ABD1_18800 or ABD1_33870
   KEGG R07668

8. RXN-2.c (MNXR22490_i), EC 2.1.1.-
   3,4-dihydroxybenzoate + 5-methyltetrahydrofolate(2-) <-> (6S)-5,6,7,8-tetrahydrofolate + vanillate  (intracellular)
   Genes: ABD1_18800 or ABD1_33870
   KEGG R10136

Genes: ABD1_01070, ABD1_02830, ABD1_13500, ABD1_27980, ABD1_26280, ABD1_18800, ABD1_33870, ABD1_08980, ABD1_18870